One subsystem of 469618.10 (emmamglass/PATHGENN), a genome-scale metabolic model of Fusobacterium varium ATCC 27725: 14 reactions and 11 genes.
The model file names no subsystems; reactions are grouped by the subsystem or pathway that their identifiers have in BiGG, VMH, KEGG or MetaCyc, so a group may be only a fragment of its pathway.
Identifiers like fva:FV113G1_06280 are KEGG genes, often of other species, which seem to stand in for this genome's matching genes.

1. 5-Formyltetrahydrofolate Cyclo-Ligase, EC 6.3.3.2
   5-Formyltetrahydrofolate + ATP → ADP + Phosphate + 5-10-Methenyltetrahydrofolate  (cytosol)
   Genes: fva:FV113G1_06280

2. N2-Formyl-N1-(5-phospho-D-ribosyl)glycinamide formyltransferase, EC 2.1.2.2
   Tetrahydrofolate + N-Formyl-GAR + 2 H+ ⇌ 5-10-Methenyltetrahydrofolate + GAR + H2O  (cytosol)
   Genes: fva:FV113G1_17610

3. Methenyltetrahydrofolate Cyclohydrolase, EC 3.5.4.9
   H+ + 10-Formyltetrahydrofolate ⇌ H2O + 5-10-Methenyltetrahydrofolate  (cytosol)
   Genes: pbk:Back11_04660 or fva:FV113G1_22850

4. Methylenetetrahydrofolate Dehydrogenase (Nadp+), EC 1.5.1.5
   NADPH + 5-10-Methenyltetrahydrofolate ⇌ NADP + 5-10-Methylenetetrahydrofolate  (cytosol)
   Genes: pbk:Back11_04660 or fva:FV113G1_22850

5. 5-Methyltetrahydrofolate:Nad+ Oxidoreductase, EC 1.5.1.20
   5-10-Methylenetetrahydrofolate + NADH + H+ ⇌ 5-Methyltetrahydrofolate + NAD  (cytosol)
   Genes: fva:FV113G1_25030

6. 5,10-methylenetetrahydrofolate reductase (FADH)-(NADP), EC 1.5.1.20
   NADPH + H+ + 5-10-Methylenetetrahydrofolate ⇌ NADP + 5-Methyltetrahydrofolate  (cytosol)
   Genes: fva:FV113G1_25030

7. Formate--Tetrahydrofolate Ligase, EC 6.3.4.3
   Formate + ATP + Tetrahydrofolate ⇌ ADP + Phosphate + 10-Formyltetrahydrofolate  (cytosol)
   Genes: asac:ATHSA_0965 or ful:C4N20_13400

8. 10-Formyltetrahydrofolate:L-methionyl-tRNA N-formyltransferase, EC 2.1.2.9
   L-Methionyl-tRNA + 10-Formyltetrahydrofolate ⇌ N-Formylmethionyl-tRNA + H+ + Tetrahydrofolate  (cytosol)
   Genes: fva:FV113G1_22860 or vsh:BSZ05_05195 or tmr:Tmar_0918

9. 5,6,7,8-Tetrahydrofolate:Nadp+ Oxidoreductase, EC 1.5.1.3
   Folate + 2 NADPH + 2 H+ ⇌ 2 NADP + Tetrahydrofolate  (cytosol)
   Genes: ful:C4N20_07605

10. 5,6,7,8-tetrahydrofolate:NADP+ oxidoreductase, EC 1.5.1.3
   NADP + Tetrahydrofolate ⇌ NADPH + H+ + Dihydrofolate  (cytosol)
   Genes: ful:C4N20_07605

11. Dihydrofolate:NAD+ oxidoreductase, EC 1.5.1.3
   NAD + Dihydrofolate ⇌ NADH + H+ + Folate  (cytosol)
   Genes: ful:C4N20_07605

12. 5,6,7,8-Tetrahydrofolate:NAD+ oxidoreductase, EC 1.5.1.3
   2 NAD + Tetrahydrofolate ⇌ 2 NADH + 2 H+ + Folate  (cytosol)
   Genes: ful:C4N20_07605

13. Dihydrofolate:NADP+ oxidoreductase, EC 1.5.1.3
   NADP + Dihydrofolate ⇌ NADPH + H+ + Folate  (cytosol)
   Genes: ful:C4N20_07605

14. 5,6,7,8-Tetrahydrofolate:NAD+ oxidoreductase, EC 1.5.1.3
   NADH + H+ + Dihydrofolate ⇌ NAD + Tetrahydrofolate  (cytosol)
   Genes: ful:C4N20_07605

Subsystem: One carbon pool by folate